Cardiolipin Biosynthesis CL(a-13:0/a-17:0/19:0/23:0) (PW371942)

Organism: Homo sapiens
Category: Metabolic

Description
Cardiolipin (CL) is an important component of the inner mitochondrial membrane where it constitutes about 20% of the total lipid composition. It is essential for the optimal function of numerous enzymes that are involved in mitochondrial energy metabolism (Wikipedia). Cardiolipin biosynthesis occurs mainly in the mitochondria, but there also exists an alternative synthesis route for CDP-diacylglycerol that takes place in the endoplasmic reticulum. This second route may supplement this pathway. All membrane-localized enzymes are coloured dark green in the image. First, dihydroxyacetone phosphate (or glycerone phosphate) from glycolysis is used by the cytosolic enzyme glycerol-3-phosphate dehydrogenase [NAD(+)] to synthesize sn-glycerol 3-phosphate. Second, the mitochondrial outer membrane enzyme glycerol-3-phosphate acyltransferase esterifies an acyl-group to the sn-1 position of sn-glycerol 3-phosphate to form 1-acyl-sn-glycerol 3-phosphate (lysophosphatidic acid or LPA). Third, the enzyme 1-acyl-sn-glycerol-3-phosphate acyltransferase converts LPA into phosphatidic acid (PA or 1,2-diacyl-sn-glycerol 3-phosphate) by esterifying an acyl-group to the sn-2 position of the glycerol backbone. PA is then transferred to the inner mitochondrial membrane to continue cardiolipin synthesis. Fourth, magnesium-dependent phosphatidate cytidylyltransferase catalyzes the conversion of PA into CDP-diacylglycerol. Fifth, CDP-diacylglycerol--glycerol-3-phosphate 3-phosphatidyltransferase synthesizes phosphatidylglycerophosphate (PGP). Sixth, phosphatidylglycerophosphatase and protein-tyrosine phosphatase dephosphorylates PGP to form phosphatidylglycerol (PG). Last, cardiolipin synthase catalyzes the synthesis of cardiolipin by transferring a phosphatidyl group from a second CDP-diacylglycerol to PG. It requires a divalent metal cation cofactor.

Proteins
Glycerol-3-phosphate dehydrogenase [NAD(+)], cytoplasmic (GPD1, P21695); 1-Acyl-sn-glycerol-3-phosphate acyltransferase epsilon (AGPAT5, Q9NUQ2); Phosphatidate cytidylyltransferase 2 (CDS2, O95674); CDP-diacylglycerol--glycerol-3-phosphate 3-phosphatidyltransferase, mitochondrial (PGS1, Q32NB8); Phosphatidylglycerophosphatase and protein-tyrosine phosphatase 1 (PTPMT1, Q8WUK0); Cardiolipin synthase (CRLS1, Q9UJA2); Glycerol-3-phosphate acyltransferase

Genes in the diagram
GPAM

Metabolites
Anteisoheptadecanoyl-CoA; Anteisotridecanoyl-CoA; CDP-DG(a-13:0/a-17:0); Coenzyme A; Cytidine monophosphate; Cytidine triphosphate; Dihydroxyacetone phosphate; Glycerol 3-phosphate; Hydrogen Ion; LysoPA(a-13:0/0:0); NAD; NADH; PA(a-13:0/a-17:0); PG(16:0/16:0); PGP(a-13:0/a-17:0); Phosphate; Pyrophosphate; Water

Reactions among these elements
1. Dihydroxyacetone phosphate + NADH => Glycerol 3-phosphate + NAD; catalyst: Glycerol-3-phosphate dehydrogenase [NAD(+)], cytoplasmic (GPD1)
2. Anteisotridecanoyl-CoA + Glycerol 3-phosphate => Coenzyme A + LysoPA(a-13:0/0:0); catalyst: Glycerol-3-phosphate acyltransferase (GPAM)
3. LysoPA(a-13:0/0:0) + Anteisoheptadecanoyl-CoA => PA(a-13:0/a-17:0) + Coenzyme A; catalyst: 1-Acyl-sn-glycerol-3-phosphate acyltransferase epsilon (AGPAT5)
4. Cytidine triphosphate + PA(a-13:0/a-17:0) => Pyrophosphate + CDP-DG(a-13:0/a-17:0); catalyst: Phosphatidate cytidylyltransferase 2 (CDS2)
5. CDP-DG(a-13:0/a-17:0) + Glycerol 3-phosphate => PGP(a-13:0/a-17:0) + Cytidine monophosphate; catalyst: CDP-diacylglycerol--glycerol-3-phosphate 3-phosphatidyltransferase, mitochondrial (PGS1)

References
PMID 16678169, PMID 21173190, PMID 22409430, PMID 16460752